3,4,6-trichlorocatechol degradation in an organism or community that the file does not name
Subsystem of Andres (Talon-Jost/SynCom), a genome-scale metabolic model of an organism or community that the file does not name. It holds 13 reactions and 20 genes.

1. 4-Carboxymethylenebut-2-en-4-olide lactonohydrolase, EC 3.1.1.45
   H2O + 4-Carboxymethylenebut-2-en-4-olide => H+ + Maleylacetate  (cytosol)
   KEGG R03893; MetaNetX MNXR108508

2. 3-oxoadipate:NAD+ oxidoreductase, EC 1.3.1.32
   H+ + NADH + Maleylacetate => NAD + 3-Oxoadipate  (cytosol)
   Genes: gnl_DSMZ_unitig_0_quiver_consensus_1266793_1265372 or gnl_DSMZ_unitig_0_quiver_consensus_1271623_1270190 or gnl_DSMZ_unitig_0_quiver_consensus_2336076_2337554 or gnl_DSMZ_unitig_0_quiver_consensus_240754_242169 or gnl_DSMZ_unitig_0_quiver_consensus_2675802_2677316 or gnl_DSMZ_unitig_0_quiver_consensus_3129301_3130752 or gnl_DSMZ_unitig_0_quiver_consensus_3474543_3475964 or gnl_DSMZ_unitig_0_quiver_consensus_3929091_3930542 or gnl_DSMZ_unitig_0_quiver_consensus_398718_397255 or gnl_DSMZ_unitig_0_quiver_consensus_4062040_4060589 or gnl_DSMZ_unitig_0_quiver_consensus_4098407_4096932 or gnl_DSMZ_unitig_0_quiver_consensus_4192404_4190944 or gnl_DSMZ_unitig_0_quiver_consensus_4339104_4340543 or gnl_DSMZ_unitig_0_quiver_consensus_4456542_4457891 or gnl_DSMZ_unitig_0_quiver_consensus_5575893_5574460 or gnl_DSMZ_unitig_0_quiver_consensus_5932829_5931387 or gnl_DSMZ_unitig_0_quiver_consensus_6231957_6233459 or gnl_DSMZ_unitig_0_quiver_consensus_6529508_6530965 or gnl_DSMZ_unitig_0_quiver_consensus_6859512_6858040 or gnl_DSMZ_unitig_0_quiver_consensus_839533_840981
   KEGG R02988; MetaNetX MNXR107871

3. 3-oxoadipate:NADP+ oxidoreductase, EC 1.3.1.32
   H+ + NADPH + Maleylacetate => NADP + 3-Oxoadipate  (cytosol)
   Genes: gnl_DSMZ_unitig_0_quiver_consensus_1266793_1265372 or gnl_DSMZ_unitig_0_quiver_consensus_1271623_1270190 or gnl_DSMZ_unitig_0_quiver_consensus_2336076_2337554 or gnl_DSMZ_unitig_0_quiver_consensus_240754_242169 or gnl_DSMZ_unitig_0_quiver_consensus_2675802_2677316 or gnl_DSMZ_unitig_0_quiver_consensus_3129301_3130752 or gnl_DSMZ_unitig_0_quiver_consensus_3474543_3475964 or gnl_DSMZ_unitig_0_quiver_consensus_3929091_3930542 or gnl_DSMZ_unitig_0_quiver_consensus_398718_397255 or gnl_DSMZ_unitig_0_quiver_consensus_4062040_4060589 or gnl_DSMZ_unitig_0_quiver_consensus_4098407_4096932 or gnl_DSMZ_unitig_0_quiver_consensus_4192404_4190944 or gnl_DSMZ_unitig_0_quiver_consensus_4339104_4340543 or gnl_DSMZ_unitig_0_quiver_consensus_4456542_4457891 or gnl_DSMZ_unitig_0_quiver_consensus_5575893_5574460 or gnl_DSMZ_unitig_0_quiver_consensus_5932829_5931387 or gnl_DSMZ_unitig_0_quiver_consensus_6231957_6233459 or gnl_DSMZ_unitig_0_quiver_consensus_6529508_6530965 or gnl_DSMZ_unitig_0_quiver_consensus_6859512_6858040 or gnl_DSMZ_unitig_0_quiver_consensus_839533_840981
   KEGG R02989; MetaNetX MNXR107872

4. 5-fluoromuconolactone lactonohydrolase, EC 3.1.1.45
   H2O + 5-Fluoromuconolactone <=> 2 H+ + Maleylacetate + F-  (cytosol)
   KEGG R08120; MetaNetX MNXR111699

5. 4-fluoromuconolactone lactonohydrolase, EC 3.1.1.45
   H2O + 4-Fluoromuconolactone <=> 2 H+ + Maleylacetate + F-  (cytosol)
   KEGG R08121; MetaNetX MNXR111700

6. Protoanemonin lactonohydrolase, EC 3.1.1.45
   H2O + Protoanemonin => H+ + cis-Acetylacrylate  (cytosol)
   KEGG R05510; MetaNetX MNXR109646

7. rxn03801, EC 3.1.1.45
   H2O + cis-2-Chlorodienelactone => H+ + 2-Chloromaleylacetate  (cytosol)
   KEGG R05511; MetaNetX MNXR109647

8. 4-carboxymethylenebut-2-en-4-olide lactonohydrolase, EC 3.1.1.45
   H2O + 2,5-Dichloro-carboxymethylenebut-2-en-4-olide => H+ + 2,5-Dichloro-4-oxohex-2-enedioate  (cytosol)
   KEGG R06835; MetaNetX MNXR110580

9. 4-carboxymethylenebut-2-en-4-olide lactonohydrolase, EC 3.1.1.45
   H2O + trans-4-Carboxymethylenebut-2-en-4-olide => H+ + Maleylacetate  (cytosol)
   KEGG R06838; MetaNetX MNXR110582

10. 2,3,5-trichlorodienelactone lactonohydrolase, EC 3.1.1.45
   H2O + 2,3,5-Trichlorodienelactone => H+ + 2,3,5-Trichloromaleylacetate  (cytosol)

11. dienelactone hydrolase, EC 3.1.1.45
   H2O + 3-Chloro-2-methyldienelactone => H+ + 3-Chloro-2-methylmaleylacetate  (cytosol)

12. dienelactone hydrolase, EC 3.1.1.45
   H2O + 2-Chloro-5-methyl-cis-dienelactone => H+ + 2-Chloro-5-methylmaleylacetate  (cytosol)

13. maleylacetate reductase, EC 1.3.1.32
   H+ + NADH + 5-Methylmaleylacetate => NAD + 2-Methyl-3-oxoadipate  (cytosol)
   Genes: gnl_DSMZ_unitig_0_quiver_consensus_1266793_1265372 or gnl_DSMZ_unitig_0_quiver_consensus_1271623_1270190 or gnl_DSMZ_unitig_0_quiver_consensus_2336076_2337554 or gnl_DSMZ_unitig_0_quiver_consensus_240754_242169 or gnl_DSMZ_unitig_0_quiver_consensus_2675802_2677316 or gnl_DSMZ_unitig_0_quiver_consensus_3129301_3130752 or gnl_DSMZ_unitig_0_quiver_consensus_3474543_3475964 or gnl_DSMZ_unitig_0_quiver_consensus_3929091_3930542 or gnl_DSMZ_unitig_0_quiver_consensus_398718_397255 or gnl_DSMZ_unitig_0_quiver_consensus_4062040_4060589 or gnl_DSMZ_unitig_0_quiver_consensus_4098407_4096932 or gnl_DSMZ_unitig_0_quiver_consensus_4192404_4190944 or gnl_DSMZ_unitig_0_quiver_consensus_4339104_4340543 or gnl_DSMZ_unitig_0_quiver_consensus_4456542_4457891 or gnl_DSMZ_unitig_0_quiver_consensus_5575893_5574460 or gnl_DSMZ_unitig_0_quiver_consensus_5932829_5931387 or gnl_DSMZ_unitig_0_quiver_consensus_6231957_6233459 or gnl_DSMZ_unitig_0_quiver_consensus_6529508_6530965 or gnl_DSMZ_unitig_0_quiver_consensus_6859512_6858040 or gnl_DSMZ_unitig_0_quiver_consensus_839533_840981

Genes: gnl_DSMZ_unitig_0_quiver_consensus_1266793_1265372, gnl_DSMZ_unitig_0_quiver_consensus_1271623_1270190, gnl_DSMZ_unitig_0_quiver_consensus_2336076_2337554, gnl_DSMZ_unitig_0_quiver_consensus_240754_242169, gnl_DSMZ_unitig_0_quiver_consensus_2675802_2677316, gnl_DSMZ_unitig_0_quiver_consensus_3129301_3130752, gnl_DSMZ_unitig_0_quiver_consensus_3474543_3475964, gnl_DSMZ_unitig_0_quiver_consensus_3929091_3930542, gnl_DSMZ_unitig_0_quiver_consensus_398718_397255, gnl_DSMZ_unitig_0_quiver_consensus_4062040_4060589, gnl_DSMZ_unitig_0_quiver_consensus_4098407_4096932, gnl_DSMZ_unitig_0_quiver_consensus_4192404_4190944, gnl_DSMZ_unitig_0_quiver_consensus_4339104_4340543, gnl_DSMZ_unitig_0_quiver_consensus_4456542_4457891, gnl_DSMZ_unitig_0_quiver_consensus_5575893_5574460, gnl_DSMZ_unitig_0_quiver_consensus_5932829_5931387, gnl_DSMZ_unitig_0_quiver_consensus_6231957_6233459, gnl_DSMZ_unitig_0_quiver_consensus_6529508_6530965, gnl_DSMZ_unitig_0_quiver_consensus_6859512_6858040, gnl_DSMZ_unitig_0_quiver_consensus_839533_840981